One subsystem of bin_084 (David-Lee86/min-com-choc), a genome-scale metabolic model of an organism or community that the file does not name: 4 reactions and 2 genes.

1. L-Histidine ammonia-lyase
   L-histidine → ammonium + urocanate  (cytosol)

2. 4,5-Dihydro-4-oxo-5-imidazolepropanoate hydro-lyase
   urocanate + H2O → 4-imidazolone-5-propanoate  (cytosol)

3. 4-imidazolone-5-propanoate amidohydrolase
   4-imidazolone-5-propanoate + H2O → N-formimino-L-glutamate  (cytosol)

4. N-Formimino-L-glutamate formiminohydrolase
   H2O + N-formimino-L-glutamate → L-glutamate + formamide  (cytosol)
   Genes: (bin_084_contig1_1018960_1019142_-) or (bin_084_contig1_1019196_1019879_-)

Genes: bin_084_contig1_1018960_1019142_-, bin_084_contig1_1019196_1019879_-

Subsystem: L-histidine degradation I